De Novo Triacylglycerol Biosynthesis TG(15:0/18:3(9Z,12Z,15Z)/22:5(7Z,10Z,13Z,16Z,19Z)) (SMP0088959, PW089978)

Organism: Rattus norvegicus
Category: Metabolic

Description
A triglyceride (TG, triacylglycerol, TAG, or triacylglyceride) is an ester derived from glycerol and three fatty acids. Triglycerides are the main constituents of body fat in humans and other animals, as well as vegetable fat. They are also present in the blood to enable the bidirectional transference of adipose fat and blood glucose from the liver, and are a major component of human skin oils (Wikipedia). De novo biosynthesis of triglycerides is also known as the phosphatidic acid pathway, and it is mainly associated with the liver and adipose tissue. All membrane-localized enzymes are coloured dark green in the image. First, dihydroxyacetone phosphate (or glycerone phosphate) from glycolysis is used by the cytosolic enzyme glycerol-3-phosphate dehydrogenase [NAD(+)] to synthesize sn-glycerol 3-phosphate. Second, the mitochondrial outer membrane enzyme glycerol-3-phosphate acyltransferase esterifies an acyl-group to the sn-1 position of sn-glycerol 3-phosphate to form 1-acyl-sn-glycerol 3-phosphate (lysophosphatidic acid or LPA). The next three steps are localized to the endoplasmic reticulum membrane. The enzyme 1-acyl-sn-glycerol-3-phosphate acyltransferase converts LPA into phosphatidic acid (1,2-diacyl-sn-glycerol 3-phosphate) by esterifying an acyl-group to the sn-2 position of the glycerol backbone. Next, magnesium-dependent phosphatidate phosphatase catalyzes the conversion of phosphatidic acid into diacylglycerol. Last, the enzyme diacylglycerol O-acyltransferase synthesizes triacylglycerol from diacylglycerol and a fatty acyl-CoA.

Reactions and transport
1. NADH + Dihydroxyacetone phosphate + Hydrogen Ion => NAD + Glycerol 3-phosphate; enzyme: Glycerol-3-phosphate dehydrogenase [NAD(+)], cytoplasmic (Gpd1l)
2. Pentadecanoyl-CoA + Glycerol 3-phosphate => Coenzyme A + LPA(15:0/0:0); enzyme: Glycerol-3-phosphate acyltransferase 2, mitochondrial (Gpat2)
3. Transport: LPA(15:0/0:0) [Mitochondrial Outer Membrane] => LPA(15:0/0:0) [Endoplasmic Reticulum Membrane]
4. alpha-Linolenoyl-CoA + LPA(15:0/0:0) => Coenzyme A + PA(15:0/18:3(9Z,12Z,15Z)); enzyme: 1-acylglycerol-3-phosphate O-acyltransferase 1
5. Water + PA(15:0/18:3(9Z,12Z,15Z)) => DG(15:0/18:3(9Z,12Z,15Z)/0:0) + Phosphate; enzyme: Lipin 2
6. Clupanodonoyl-CoA + DG(15:0/18:3(9Z,12Z,15Z)/0:0) => Coenzyme A + TG(15:0/18:3(9Z,12Z,15Z)/22:5(7Z,10Z,13Z,16Z,19Z)); enzyme: Diacylglycerol O-acyltransferase (Dgat1)

Linked pathways
Glycolysis via Dihydroxyacetone phosphate

Proteins
Glycerol-3-phosphate dehydrogenase [NAD(+)] (Gpd1l, D3ZAP9); Glycerol-3-phosphate acyltransferase 2, mitochondrial (Gpat2, D3ZI76); 1-acylglycerol-3-phosphate O-acyltransferase 1; Lipin 2; Diacylglycerol O-acyltransferase 1 (Dgat1, Q9ERM3)

Metabolites
Clupanodonoyl-CoA; Coenzyme A; DG(15:0/18:3(9Z,12Z,15Z)/0:0); Dihydroxyacetone phosphate; Glycerol 3-phosphate; Hydrogen Ion; LPA(15:0/0:0); NAD; NADH; PA(15:0/18:3(9Z,12Z,15Z)); Pentadecanoyl-CoA; Phosphate; TG(15:0/18:3(9Z,12Z,15Z)/22:5(7Z,10Z,13Z,16Z,19Z)); Water; alpha-Linolenoyl-CoA